One subsystem of genome-scale metabolic model for Pseudomonas aeruginosa PAO1 (medeirosfilho1/Integration-paeruginosa), a genome-scale metabolic model of Pseudomonas aeruginosa PAO1: 1187 reactions and 48 genes (part 17 of 26).

751. Lipid A GlcNII C3-prime palmitoyltransferase (PE, outer leaflet of ourter membrane)
   phosphatidylethanolamine dihexadecanoyl [periplasm] + Pseudomonas aeruginosa LPS common antigen||modified Lipid A|GlcNI-C2-C12:0-secondary-C12:0|GlcNI-C3-C10:0|GlcNII-C2prime-C12:0-secondary-C12:0|GlcNII-C3prime-C10:0|GlcNII-C1prime-AraN [extracellular] → 2-Acyl-sn-glycero-3-phosphoethanolamine (n-C16:0) [periplasm] + Pseudomonas aeruginosa LPS common antigen||modified Lipid A|GlcNI-C2-C12:0-secondary-C12:0|GlcNI-C3-C10:0|GlcNII-C2prime-C12:0-secondary-C12:0|GlcNII-C3prime-C10:0-secondary-C16:0|GlcNII-C1prime-AraN [extracellular]
   Genes: PA1343
   Note: PROTEIN_ASSOCIATION: PagP
PROTEIN_CLASS: 2.3.1.-
SOURCE: Curation
DGR: null
DGR_ERROR: null
KEGG: null
METACYC: null
BIGG: null
IMO1056: null
KEGG_PATHWAY: null
METACYC_PATHWAY: null
MODELSEED_PATHWAY: null
REFERENCES: null

752. Lipid A GlcNI C3 C10:0(3-OH) hydrolysis
   H2O [periplasm] + Pseudomonas aeruginosa LPS common antigen||modified Lipid A|GlcNI-C2-C12:0-secondary-C12:0|GlcNI-C3-C10:0|GlcNII-C2prime-C12:0-secondary-C12:0|GlcNII-C3prime-C10:0-secondary-C16:0|GlcNII-C1prime-AraN [extracellular] → H+ [periplasm] + Pseudomonas aeruginosa LPS common antigen||modified Lipid A|GlcNI-C2-C12:0-secondary-C12:0|GlcNI-C3|GlcNII-C2prime-C12:0-secondary-C12:0|GlcNII-C3prime-C10:0-secondary-C16:0|GlcNII-C1prime-AraN [extracellular] + (R)-3-hydroxydecanoate [periplasm]
   Genes: pagL [PA4661]
   Note: PROTEIN_ASSOCIATION: PagL
PROTEIN_CLASS: 3.1.-.-
SOURCE: Curation
DGR: null
DGR_ERROR: null
KEGG: null
METACYC: null
BIGG: null
IMO1056: null
KEGG_PATHWAY: null
METACYC_PATHWAY: null
MODELSEED_PATHWAY: null
REFERENCES: null

753. Lipid A GlcNII C3-prime palmitoyltransferase (PG, outer leaflet of ourter membrane)
   Phosphatidylglycerol dihexadecanoyl [periplasm] + Pseudomonas aeruginosa LPS common antigen||modified Lipid A|GlcNI-C2-C12:0-secondary-C12:0|GlcNI-C3-C10:0|GlcNII-C2prime-C12:0-secondary-C12:0|GlcNII-C3prime-C10:0|GlcNII-C1prime-AraN [extracellular] → 2-Acyl-sn-glycero-3-phosphoglycerol hexadecanoyl [periplasm] + Pseudomonas aeruginosa LPS common antigen||modified Lipid A|GlcNI-C2-C12:0-secondary-C12:0|GlcNI-C3-C10:0|GlcNII-C2prime-C12:0-secondary-C12:0|GlcNII-C3prime-C10:0-secondary-C16:0|GlcNII-C1prime-AraN [extracellular]
   Genes: PA1343
   Note: PROTEIN_ASSOCIATION: PagP
PROTEIN_CLASS: 2.3.1.-
SOURCE: Curation
DGR: null
DGR_ERROR: null
KEGG: null
METACYC: null
BIGG: null
IMO1056: null
KEGG_PATHWAY: null
METACYC_PATHWAY: null
MODELSEED_PATHWAY: null
REFERENCES: null

754. Lipid A GlcNII C3-prime palmitoyltransferase (PC, outer leaflet of ourter membrane)
   Pseudomonas aeruginosa LPS common antigen||modified Lipid A|GlcNI-C2-C12:0-secondary-C12:0|GlcNI-C3-C10:0|GlcNII-C2prime-C12:0-secondary-C12:0|GlcNII-C3prime-C10:0|GlcNII-C1prime-AraN [extracellular] + 1,2-Dihexadecanoyl-sn-glycero-3-phosphocholine [periplasm] → Pseudomonas aeruginosa LPS common antigen||modified Lipid A|GlcNI-C2-C12:0-secondary-C12:0|GlcNI-C3-C10:0|GlcNII-C2prime-C12:0-secondary-C12:0|GlcNII-C3prime-C10:0-secondary-C16:0|GlcNII-C1prime-AraN [extracellular] + 2-Acyl-sn-glycero-3-phosphocholine hexadecanoyl [periplasm]
   Genes: PA1343
   Note: PROTEIN_ASSOCIATION: PagP
PROTEIN_CLASS: 2.3.1.-
SOURCE: Curation
DGR: null
DGR_ERROR: null
KEGG: null
METACYC: null
BIGG: null
IMO1056: null
KEGG_PATHWAY: null
METACYC_PATHWAY: null
MODELSEED_PATHWAY: null
REFERENCES: null

755. Lipid A GlcNII C3-prime palmitoyltransferase (PE, outer leaflet of ourter membrane)
   phosphatidylethanolamine dihexadecanoyl [periplasm] + Pseudomonas aeruginosa LPS common antigen||modified Lipid A|GlcNI-C2-C12:0-secondary-C12:0|GlcNI-C3-C10:0|GlcNII-C2prime-C12:0-secondary-C12:0(2-OH)|GlcNII-C3prime-C10:0|GlcNI-C1-AraN [extracellular] → 2-Acyl-sn-glycero-3-phosphoethanolamine (n-C16:0) [periplasm] + Pseudomonas aeruginosa LPS common antigen||modified Lipid A|GlcNI-C2-C12:0-secondary-C12:0|GlcNI-C3-C10:0|GlcNII-C2prime-C12:0-secondary-C12:0(2-OH)|GlcNII-C3prime-C10:0-secondary-C16:0|GlcNI-C1-AraN [extracellular]
   Genes: PA1343
   Note: PROTEIN_ASSOCIATION: PagP
PROTEIN_CLASS: 2.3.1.-
SOURCE: Curation
DGR: null
DGR_ERROR: null
KEGG: null
METACYC: null
BIGG: null
IMO1056: null
KEGG_PATHWAY: null
METACYC_PATHWAY: null
MODELSEED_PATHWAY: null
REFERENCES: null

756. Lipid A GlcNI C3 C10:0(3-OH) hydrolysis
   H2O [periplasm] + Pseudomonas aeruginosa LPS common antigen||modified Lipid A|GlcNI-C2-C12:0-secondary-C12:0|GlcNI-C3-C10:0|GlcNII-C2prime-C12:0-secondary-C12:0(2-OH)|GlcNII-C3prime-C10:0-secondary-C16:0|GlcNI-C1-AraN [extracellular] → H+ [periplasm] + Pseudomonas aeruginosa LPS common antigen||modified Lipid A|GlcNI-C2-C12:0-secondary-C12:0|GlcNI-C3|GlcNII-C2prime-C12:0-secondary-C12:0(2-OH)|GlcNII-C3prime-C10:0-secondary-C16:0|GlcNI-C1-AraN [extracellular] + (R)-3-hydroxydecanoate [periplasm]
   Genes: pagL [PA4661]
   Note: PROTEIN_ASSOCIATION: PagL
PROTEIN_CLASS: 3.1.-.-
SOURCE: Curation
DGR: null
DGR_ERROR: null
KEGG: null
METACYC: null
BIGG: null
IMO1056: null
KEGG_PATHWAY: null
METACYC_PATHWAY: null
MODELSEED_PATHWAY: null
REFERENCES: null

757. Lipid A GlcNII C3-prime palmitoyltransferase (PG, outer leaflet of ourter membrane)
   Phosphatidylglycerol dihexadecanoyl [periplasm] + Pseudomonas aeruginosa LPS common antigen||modified Lipid A|GlcNI-C2-C12:0-secondary-C12:0|GlcNI-C3-C10:0|GlcNII-C2prime-C12:0-secondary-C12:0(2-OH)|GlcNII-C3prime-C10:0|GlcNI-C1-AraN [extracellular] → 2-Acyl-sn-glycero-3-phosphoglycerol hexadecanoyl [periplasm] + Pseudomonas aeruginosa LPS common antigen||modified Lipid A|GlcNI-C2-C12:0-secondary-C12:0|GlcNI-C3-C10:0|GlcNII-C2prime-C12:0-secondary-C12:0(2-OH)|GlcNII-C3prime-C10:0-secondary-C16:0|GlcNI-C1-AraN [extracellular]
   Genes: PA1343
   Note: PROTEIN_ASSOCIATION: PagP
PROTEIN_CLASS: 2.3.1.-
SOURCE: Curation
DGR: null
DGR_ERROR: null
KEGG: null
METACYC: null
BIGG: null
IMO1056: null
KEGG_PATHWAY: null
METACYC_PATHWAY: null
MODELSEED_PATHWAY: null
REFERENCES: null

758. Lipid A GlcNII C3-prime palmitoyltransferase (PC, outer leaflet of ourter membrane)
   Pseudomonas aeruginosa LPS common antigen||modified Lipid A|GlcNI-C2-C12:0-secondary-C12:0|GlcNI-C3-C10:0|GlcNII-C2prime-C12:0-secondary-C12:0(2-OH)|GlcNII-C3prime-C10:0|GlcNI-C1-AraN [extracellular] + 1,2-Dihexadecanoyl-sn-glycero-3-phosphocholine [periplasm] → Pseudomonas aeruginosa LPS common antigen||modified Lipid A|GlcNI-C2-C12:0-secondary-C12:0|GlcNI-C3-C10:0|GlcNII-C2prime-C12:0-secondary-C12:0(2-OH)|GlcNII-C3prime-C10:0-secondary-C16:0|GlcNI-C1-AraN [extracellular] + 2-Acyl-sn-glycero-3-phosphocholine hexadecanoyl [periplasm]
   Genes: PA1343
   Note: PROTEIN_ASSOCIATION: PagP
PROTEIN_CLASS: 2.3.1.-
SOURCE: Curation
DGR: null
DGR_ERROR: null
KEGG: null
METACYC: null
BIGG: null
IMO1056: null
KEGG_PATHWAY: null
METACYC_PATHWAY: null
MODELSEED_PATHWAY: null
REFERENCES: null

759. Lipid A GlcNII C3-prime palmitoyltransferase (PE, outer leaflet of ourter membrane)
   phosphatidylethanolamine dihexadecanoyl [periplasm] + Pseudomonas aeruginosa LPS common antigen||modified Lipid A|GlcNI-C2-C12:0-secondary-C12:0(2-OH)|GlcNI-C3-C10:0|GlcNII-C2prime-C12:0-secondary-C12:0|GlcNII-C3prime-C10:0|GlcNII-C1prime-AraN [extracellular] → 2-Acyl-sn-glycero-3-phosphoethanolamine (n-C16:0) [periplasm] + Pseudomonas aeruginosa LPS common antigen||modified Lipid A|GlcNI-C2-C12:0-secondary-C12:0(2-OH)|GlcNI-C3-C10:0|GlcNII-C2prime-C12:0-secondary-C12:0|GlcNII-C3prime-C10:0-secondary-C16:0|GlcNII-C1prime-AraN [extracellular]
   Genes: PA1343
   Note: PROTEIN_ASSOCIATION: PagP
PROTEIN_CLASS: 2.3.1.-
SOURCE: Curation
DGR: null
DGR_ERROR: null
KEGG: null
METACYC: null
BIGG: null
IMO1056: null
KEGG_PATHWAY: null
METACYC_PATHWAY: null
MODELSEED_PATHWAY: null
REFERENCES: null

760. Lipid A GlcNI C3 C10:0(3-OH) hydrolysis
   H2O [periplasm] + Pseudomonas aeruginosa LPS common antigen||modified Lipid A|GlcNI-C2-C12:0-secondary-C12:0(2-OH)|GlcNI-C3-C10:0|GlcNII-C2prime-C12:0-secondary-C12:0|GlcNII-C3prime-C10:0-secondary-C16:0|GlcNII-C1prime-AraN [extracellular] → H+ [periplasm] + Pseudomonas aeruginosa LPS common antigen||modified Lipid A|GlcNI-C2-C12:0-secondary-C12:0(2-OH)|GlcNI-C3|GlcNII-C2prime-C12:0-secondary-C12:0|GlcNII-C3prime-C10:0-secondary-C16:0|GlcNII-C1prime-AraN [extracellular] + (R)-3-hydroxydecanoate [periplasm]
   Genes: pagL [PA4661]
   Note: PROTEIN_ASSOCIATION: PagL
PROTEIN_CLASS: 3.1.-.-
SOURCE: Curation
DGR: null
DGR_ERROR: null
KEGG: null
METACYC: null
BIGG: null
IMO1056: null
KEGG_PATHWAY: null
METACYC_PATHWAY: null
MODELSEED_PATHWAY: null
REFERENCES: null

761. Lipid A GlcNII C3-prime palmitoyltransferase (PG, outer leaflet of ourter membrane)
   Phosphatidylglycerol dihexadecanoyl [periplasm] + Pseudomonas aeruginosa LPS common antigen||modified Lipid A|GlcNI-C2-C12:0-secondary-C12:0(2-OH)|GlcNI-C3-C10:0|GlcNII-C2prime-C12:0-secondary-C12:0|GlcNII-C3prime-C10:0|GlcNII-C1prime-AraN [extracellular] → 2-Acyl-sn-glycero-3-phosphoglycerol hexadecanoyl [periplasm] + Pseudomonas aeruginosa LPS common antigen||modified Lipid A|GlcNI-C2-C12:0-secondary-C12:0(2-OH)|GlcNI-C3-C10:0|GlcNII-C2prime-C12:0-secondary-C12:0|GlcNII-C3prime-C10:0-secondary-C16:0|GlcNII-C1prime-AraN [extracellular]
   Genes: PA1343
   Note: PROTEIN_ASSOCIATION: PagP
PROTEIN_CLASS: 2.3.1.-
SOURCE: Curation
DGR: null
DGR_ERROR: null
KEGG: null
METACYC: null
BIGG: null
IMO1056: null
KEGG_PATHWAY: null
METACYC_PATHWAY: null
MODELSEED_PATHWAY: null
REFERENCES: null

762. Lipid A GlcNII C3-prime palmitoyltransferase (PC, outer leaflet of ourter membrane)
   Pseudomonas aeruginosa LPS common antigen||modified Lipid A|GlcNI-C2-C12:0-secondary-C12:0(2-OH)|GlcNI-C3-C10:0|GlcNII-C2prime-C12:0-secondary-C12:0|GlcNII-C3prime-C10:0|GlcNII-C1prime-AraN [extracellular] + 1,2-Dihexadecanoyl-sn-glycero-3-phosphocholine [periplasm] → Pseudomonas aeruginosa LPS common antigen||modified Lipid A|GlcNI-C2-C12:0-secondary-C12:0(2-OH)|GlcNI-C3-C10:0|GlcNII-C2prime-C12:0-secondary-C12:0|GlcNII-C3prime-C10:0-secondary-C16:0|GlcNII-C1prime-AraN [extracellular] + 2-Acyl-sn-glycero-3-phosphocholine hexadecanoyl [periplasm]
   Genes: PA1343
   Note: PROTEIN_ASSOCIATION: PagP
PROTEIN_CLASS: 2.3.1.-
SOURCE: Curation
DGR: null
DGR_ERROR: null
KEGG: null
METACYC: null
BIGG: null
IMO1056: null
KEGG_PATHWAY: null
METACYC_PATHWAY: null
MODELSEED_PATHWAY: null
REFERENCES: null

763. Lipid A GlcNII C3-prime palmitoyltransferase (PE, outer leaflet of ourter membrane)
   phosphatidylethanolamine dihexadecanoyl [periplasm] + Pseudomonas aeruginosa LPS common antigen||modified Lipid A|GlcNI-C2-C12:0-secondary-C12:0|GlcNI-C3-C10:0|GlcNII-C2prime-C12:0-secondary-C12:0|GlcNII-C3prime-C10:0|no AraN [extracellular] → 2-Acyl-sn-glycero-3-phosphoethanolamine (n-C16:0) [periplasm] + Pseudomonas aeruginosa LPS common antigen||modified Lipid A|GlcNI-C2-C12:0-secondary-C12:0|GlcNI-C3-C10:0|GlcNII-C2prime-C12:0-secondary-C12:0|GlcNII-C3prime-C10:0-secondary-C16:0|no AraN [extracellular]
   Genes: PA1343
   Note: PROTEIN_ASSOCIATION: PagP
PROTEIN_CLASS: 2.3.1.-
SOURCE: Curation
DGR: null
DGR_ERROR: null
KEGG: null
METACYC: null
BIGG: null
IMO1056: null
KEGG_PATHWAY: null
METACYC_PATHWAY: null
MODELSEED_PATHWAY: null
REFERENCES: null

764. Lipid A GlcNI C3 C10:0(3-OH) hydrolysis
   H2O [periplasm] + Pseudomonas aeruginosa LPS common antigen||modified Lipid A|GlcNI-C2-C12:0-secondary-C12:0|GlcNI-C3-C10:0|GlcNII-C2prime-C12:0-secondary-C12:0|GlcNII-C3prime-C10:0-secondary-C16:0|no AraN [extracellular] → H+ [periplasm] + Pseudomonas aeruginosa LPS common antigen||modified Lipid A|GlcNI-C2-C12:0-secondary-C12:0|GlcNI-C3|GlcNII-C2prime-C12:0-secondary-C12:0|GlcNII-C3prime-C10:0-secondary-C16:0|no AraN [extracellular] + (R)-3-hydroxydecanoate [periplasm]
   Genes: pagL [PA4661]
   Note: PROTEIN_ASSOCIATION: PagL
PROTEIN_CLASS: 3.1.-.-
SOURCE: Curation
DGR: null
DGR_ERROR: null
KEGG: null
METACYC: null
BIGG: null
IMO1056: null
KEGG_PATHWAY: null
METACYC_PATHWAY: null
MODELSEED_PATHWAY: null
REFERENCES: null

765. Lipid A GlcNII C3-prime palmitoyltransferase (PG, outer leaflet of ourter membrane)
   Phosphatidylglycerol dihexadecanoyl [periplasm] + Pseudomonas aeruginosa LPS common antigen||modified Lipid A|GlcNI-C2-C12:0-secondary-C12:0|GlcNI-C3-C10:0|GlcNII-C2prime-C12:0-secondary-C12:0|GlcNII-C3prime-C10:0|no AraN [extracellular] → 2-Acyl-sn-glycero-3-phosphoglycerol hexadecanoyl [periplasm] + Pseudomonas aeruginosa LPS common antigen||modified Lipid A|GlcNI-C2-C12:0-secondary-C12:0|GlcNI-C3-C10:0|GlcNII-C2prime-C12:0-secondary-C12:0|GlcNII-C3prime-C10:0-secondary-C16:0|no AraN [extracellular]
   Genes: PA1343
   Note: PROTEIN_ASSOCIATION: PagP
PROTEIN_CLASS: 2.3.1.-
SOURCE: Curation
DGR: null
DGR_ERROR: null
KEGG: null
METACYC: null
BIGG: null
IMO1056: null
KEGG_PATHWAY: null
METACYC_PATHWAY: null
MODELSEED_PATHWAY: null
REFERENCES: null

766. Lipid A GlcNII C3-prime palmitoyltransferase (PC, outer leaflet of ourter membrane)
   Pseudomonas aeruginosa LPS common antigen||modified Lipid A|GlcNI-C2-C12:0-secondary-C12:0|GlcNI-C3-C10:0|GlcNII-C2prime-C12:0-secondary-C12:0|GlcNII-C3prime-C10:0|no AraN [extracellular] + 1,2-Dihexadecanoyl-sn-glycero-3-phosphocholine [periplasm] → Pseudomonas aeruginosa LPS common antigen||modified Lipid A|GlcNI-C2-C12:0-secondary-C12:0|GlcNI-C3-C10:0|GlcNII-C2prime-C12:0-secondary-C12:0|GlcNII-C3prime-C10:0-secondary-C16:0|no AraN [extracellular] + 2-Acyl-sn-glycero-3-phosphocholine hexadecanoyl [periplasm]
   Genes: PA1343
   Note: PROTEIN_ASSOCIATION: PagP
PROTEIN_CLASS: 2.3.1.-
SOURCE: Curation
DGR: null
DGR_ERROR: null
KEGG: null
METACYC: null
BIGG: null
IMO1056: null
KEGG_PATHWAY: null
METACYC_PATHWAY: null
MODELSEED_PATHWAY: null
REFERENCES: null

767. Lipid A GlcNII C3-prime palmitoyltransferase (PE, outer leaflet of ourter membrane)
   phosphatidylethanolamine dihexadecanoyl [periplasm] + Pseudomonas aeruginosa LPS common antigen||modified Lipid A|GlcNI-C2-C12:0-secondary-C12:0(2-OH)|GlcNI-C3-C10:0|GlcNII-C2prime-C12:0|GlcNII-C3prime-C10:0|GlcNI-C1-AraN [extracellular] → 2-Acyl-sn-glycero-3-phosphoethanolamine (n-C16:0) [periplasm] + Pseudomonas aeruginosa LPS common antigen||modified Lipid A|GlcNI-C2-C12:0-secondary-C12:0(2-OH)|GlcNI-C3-C10:0|GlcNII-C2prime-C12:0|GlcNII-C3prime-C10:0-secondary-C16:0|GlcNI-C1-AraN [extracellular]
   Genes: PA1343
   Note: PROTEIN_ASSOCIATION: PagP
PROTEIN_CLASS: 2.3.1.-
SOURCE: Curation
DGR: null
DGR_ERROR: null
KEGG: null
METACYC: null
BIGG: null
IMO1056: null
KEGG_PATHWAY: null
METACYC_PATHWAY: null
MODELSEED_PATHWAY: null
REFERENCES: null

768. Lipid A GlcNI C3 C10:0(3-OH) hydrolysis
   H2O [periplasm] + Pseudomonas aeruginosa LPS common antigen||modified Lipid A|GlcNI-C2-C12:0-secondary-C12:0(2-OH)|GlcNI-C3-C10:0|GlcNII-C2prime-C12:0|GlcNII-C3prime-C10:0-secondary-C16:0|GlcNI-C1-AraN [extracellular] → H+ [periplasm] + Pseudomonas aeruginosa LPS common antigen||modified Lipid A|GlcNI-C2-C12:0-secondary-C12:0(2-OH)|GlcNI-C3|GlcNII-C2prime-C12:0|GlcNII-C3prime-C10:0-secondary-C16:0|GlcNI-C1-AraN [extracellular] + (R)-3-hydroxydecanoate [periplasm]
   Genes: pagL [PA4661]
   Note: PROTEIN_ASSOCIATION: PagL
PROTEIN_CLASS: 3.1.-.-
SOURCE: Curation
DGR: null
DGR_ERROR: null
KEGG: null
METACYC: null
BIGG: null
IMO1056: null
KEGG_PATHWAY: null
METACYC_PATHWAY: null
MODELSEED_PATHWAY: null
REFERENCES: null

769. Lipid A GlcNII C3-prime palmitoyltransferase (PG, outer leaflet of ourter membrane)
   Phosphatidylglycerol dihexadecanoyl [periplasm] + Pseudomonas aeruginosa LPS common antigen||modified Lipid A|GlcNI-C2-C12:0-secondary-C12:0(2-OH)|GlcNI-C3-C10:0|GlcNII-C2prime-C12:0|GlcNII-C3prime-C10:0|GlcNI-C1-AraN [extracellular] → 2-Acyl-sn-glycero-3-phosphoglycerol hexadecanoyl [periplasm] + Pseudomonas aeruginosa LPS common antigen||modified Lipid A|GlcNI-C2-C12:0-secondary-C12:0(2-OH)|GlcNI-C3-C10:0|GlcNII-C2prime-C12:0|GlcNII-C3prime-C10:0-secondary-C16:0|GlcNI-C1-AraN [extracellular]
   Genes: PA1343
   Note: PROTEIN_ASSOCIATION: PagP
PROTEIN_CLASS: 2.3.1.-
SOURCE: Curation
DGR: null
DGR_ERROR: null
KEGG: null
METACYC: null
BIGG: null
IMO1056: null
KEGG_PATHWAY: null
METACYC_PATHWAY: null
MODELSEED_PATHWAY: null
REFERENCES: null

770. Lipid A GlcNII C3-prime palmitoyltransferase (PC, outer leaflet of ourter membrane)
   Pseudomonas aeruginosa LPS common antigen||modified Lipid A|GlcNI-C2-C12:0-secondary-C12:0(2-OH)|GlcNI-C3-C10:0|GlcNII-C2prime-C12:0|GlcNII-C3prime-C10:0|GlcNI-C1-AraN [extracellular] + 1,2-Dihexadecanoyl-sn-glycero-3-phosphocholine [periplasm] → Pseudomonas aeruginosa LPS common antigen||modified Lipid A|GlcNI-C2-C12:0-secondary-C12:0(2-OH)|GlcNI-C3-C10:0|GlcNII-C2prime-C12:0|GlcNII-C3prime-C10:0-secondary-C16:0|GlcNI-C1-AraN [extracellular] + 2-Acyl-sn-glycero-3-phosphocholine hexadecanoyl [periplasm]
   Genes: PA1343
   Note: PROTEIN_ASSOCIATION: PagP
PROTEIN_CLASS: 2.3.1.-
SOURCE: Curation
DGR: null
DGR_ERROR: null
KEGG: null
METACYC: null
BIGG: null
IMO1056: null
KEGG_PATHWAY: null
METACYC_PATHWAY: null
MODELSEED_PATHWAY: null
REFERENCES: null

771. Lipid A GlcNII C3-prime palmitoyltransferase (PE, outer leaflet of ourter membrane)
   phosphatidylethanolamine dihexadecanoyl [periplasm] + Pseudomonas aeruginosa LPS common antigen||modified Lipid A|GlcNI-C2-C12:0-secondary-C12:0(2-OH)|GlcNI-C3-C10:0|GlcNII-C2prime-C12:0-secondary-C12:0(2-OH)|GlcNII-C3prime-C10:0|GlcNII-C1prime-AraN [extracellular] → 2-Acyl-sn-glycero-3-phosphoethanolamine (n-C16:0) [periplasm] + Pseudomonas aeruginosa LPS common antigen||modified Lipid A|GlcNI-C2-C12:0-secondary-C12:0(2-OH)|GlcNI-C3-C10:0|GlcNII-C2prime-C12:0-secondary-C12:0(2-OH)|GlcNII-C3prime-C10:0-secondary-C16:0|GlcNII-C1prime-AraN [extracellular]
   Genes: PA1343
   Note: PROTEIN_ASSOCIATION: PagP
PROTEIN_CLASS: 2.3.1.-
SOURCE: Curation
DGR: null
DGR_ERROR: null
KEGG: null
METACYC: null
BIGG: null
IMO1056: null
KEGG_PATHWAY: null
METACYC_PATHWAY: null
MODELSEED_PATHWAY: null
REFERENCES: null

772. Lipid A GlcNI C3 C10:0(3-OH) hydrolysis
   H2O [periplasm] + Pseudomonas aeruginosa LPS common antigen||modified Lipid A|GlcNI-C2-C12:0-secondary-C12:0(2-OH)|GlcNI-C3-C10:0|GlcNII-C2prime-C12:0-secondary-C12:0(2-OH)|GlcNII-C3prime-C10:0-secondary-C16:0|GlcNII-C1prime-AraN [extracellular] → H+ [periplasm] + Pseudomonas aeruginosa LPS common antigen||modified Lipid A|GlcNI-C2-C12:0-secondary-C12:0(2-OH)|GlcNI-C3|GlcNII-C2prime-C12:0-secondary-C12:0(2-OH)|GlcNII-C3prime-C10:0-secondary-C16:0|GlcNII-C1prime-AraN [extracellular] + (R)-3-hydroxydecanoate [periplasm]
   Genes: pagL [PA4661]
   Note: PROTEIN_ASSOCIATION: PagL
PROTEIN_CLASS: 3.1.-.-
SOURCE: Curation
DGR: null
DGR_ERROR: null
KEGG: null
METACYC: null
BIGG: null
IMO1056: null
KEGG_PATHWAY: null
METACYC_PATHWAY: null
MODELSEED_PATHWAY: null
REFERENCES: null

773. Lipid A GlcNII C3-prime palmitoyltransferase (PG, outer leaflet of ourter membrane)
   Phosphatidylglycerol dihexadecanoyl [periplasm] + Pseudomonas aeruginosa LPS common antigen||modified Lipid A|GlcNI-C2-C12:0-secondary-C12:0(2-OH)|GlcNI-C3-C10:0|GlcNII-C2prime-C12:0-secondary-C12:0(2-OH)|GlcNII-C3prime-C10:0|GlcNII-C1prime-AraN [extracellular] → 2-Acyl-sn-glycero-3-phosphoglycerol hexadecanoyl [periplasm] + Pseudomonas aeruginosa LPS common antigen||modified Lipid A|GlcNI-C2-C12:0-secondary-C12:0(2-OH)|GlcNI-C3-C10:0|GlcNII-C2prime-C12:0-secondary-C12:0(2-OH)|GlcNII-C3prime-C10:0-secondary-C16:0|GlcNII-C1prime-AraN [extracellular]
   Genes: PA1343
   Note: PROTEIN_ASSOCIATION: PagP
PROTEIN_CLASS: 2.3.1.-
SOURCE: Curation
DGR: null
DGR_ERROR: null
KEGG: null
METACYC: null
BIGG: null
IMO1056: null
KEGG_PATHWAY: null
METACYC_PATHWAY: null
MODELSEED_PATHWAY: null
REFERENCES: null

774. Lipid A GlcNII C3-prime palmitoyltransferase (PC, outer leaflet of ourter membrane)
   Pseudomonas aeruginosa LPS common antigen||modified Lipid A|GlcNI-C2-C12:0-secondary-C12:0(2-OH)|GlcNI-C3-C10:0|GlcNII-C2prime-C12:0-secondary-C12:0(2-OH)|GlcNII-C3prime-C10:0|GlcNII-C1prime-AraN [extracellular] + 1,2-Dihexadecanoyl-sn-glycero-3-phosphocholine [periplasm] → Pseudomonas aeruginosa LPS common antigen||modified Lipid A|GlcNI-C2-C12:0-secondary-C12:0(2-OH)|GlcNI-C3-C10:0|GlcNII-C2prime-C12:0-secondary-C12:0(2-OH)|GlcNII-C3prime-C10:0-secondary-C16:0|GlcNII-C1prime-AraN [extracellular] + 2-Acyl-sn-glycero-3-phosphocholine hexadecanoyl [periplasm]
   Genes: PA1343
   Note: PROTEIN_ASSOCIATION: PagP
PROTEIN_CLASS: 2.3.1.-
SOURCE: Curation
DGR: null
DGR_ERROR: null
KEGG: null
METACYC: null
BIGG: null
IMO1056: null
KEGG_PATHWAY: null
METACYC_PATHWAY: null
MODELSEED_PATHWAY: null
REFERENCES: null

775. Lipid A GlcNII C3-prime palmitoyltransferase (PE, outer leaflet of ourter membrane)
   phosphatidylethanolamine dihexadecanoyl [periplasm] + Pseudomonas aeruginosa LPS common antigen||modified Lipid A|GlcNI-C2-C12:0|GlcNI-C3-C10:0|GlcNII-C2prime-C12:0|GlcNII-C3prime-C10:0|no AraN [extracellular] → 2-Acyl-sn-glycero-3-phosphoethanolamine (n-C16:0) [periplasm] + Pseudomonas aeruginosa LPS common antigen||modified Lipid A|GlcNI-C2-C12:0|GlcNI-C3-C10:0|GlcNII-C2prime-C12:0|GlcNII-C3prime-C10:0-secondary-C16:0|no AraN [extracellular]
   Genes: PA1343
   Note: PROTEIN_ASSOCIATION: PagP
PROTEIN_CLASS: 2.3.1.-
SOURCE: Curation
DGR: null
DGR_ERROR: null
KEGG: null
METACYC: null
BIGG: null
IMO1056: null
KEGG_PATHWAY: null
METACYC_PATHWAY: null
MODELSEED_PATHWAY: null
REFERENCES: null

776. Lipid A GlcNI C3 C10:0(3-OH) hydrolysis
   H2O [periplasm] + Pseudomonas aeruginosa LPS common antigen||modified Lipid A|GlcNI-C2-C12:0|GlcNI-C3-C10:0|GlcNII-C2prime-C12:0|GlcNII-C3prime-C10:0-secondary-C16:0|no AraN [extracellular] → H+ [periplasm] + Pseudomonas aeruginosa LPS common antigen||modified Lipid A|GlcNI-C2-C12:0|GlcNI-C3|GlcNII-C2prime-C12:0|GlcNII-C3prime-C10:0-secondary-C16:0|no AraN [extracellular] + (R)-3-hydroxydecanoate [periplasm]
   Genes: pagL [PA4661]
   Note: PROTEIN_ASSOCIATION: PagL
PROTEIN_CLASS: 3.1.-.-
SOURCE: Curation
DGR: null
DGR_ERROR: null
KEGG: null
METACYC: null
BIGG: null
IMO1056: null
KEGG_PATHWAY: null
METACYC_PATHWAY: null
MODELSEED_PATHWAY: null
REFERENCES: null

777. Lipid A GlcNII C3-prime palmitoyltransferase (PG, outer leaflet of ourter membrane)
   Phosphatidylglycerol dihexadecanoyl [periplasm] + Pseudomonas aeruginosa LPS common antigen||modified Lipid A|GlcNI-C2-C12:0|GlcNI-C3-C10:0|GlcNII-C2prime-C12:0|GlcNII-C3prime-C10:0|no AraN [extracellular] → 2-Acyl-sn-glycero-3-phosphoglycerol hexadecanoyl [periplasm] + Pseudomonas aeruginosa LPS common antigen||modified Lipid A|GlcNI-C2-C12:0|GlcNI-C3-C10:0|GlcNII-C2prime-C12:0|GlcNII-C3prime-C10:0-secondary-C16:0|no AraN [extracellular]
   Genes: PA1343
   Note: PROTEIN_ASSOCIATION: PagP
PROTEIN_CLASS: 2.3.1.-
SOURCE: Curation
DGR: null
DGR_ERROR: null
KEGG: null
METACYC: null
BIGG: null
IMO1056: null
KEGG_PATHWAY: null
METACYC_PATHWAY: null
MODELSEED_PATHWAY: null
REFERENCES: null

778. Lipid A GlcNII C3-prime palmitoyltransferase (PC, outer leaflet of ourter membrane)
   Pseudomonas aeruginosa LPS common antigen||modified Lipid A|GlcNI-C2-C12:0|GlcNI-C3-C10:0|GlcNII-C2prime-C12:0|GlcNII-C3prime-C10:0|no AraN [extracellular] + 1,2-Dihexadecanoyl-sn-glycero-3-phosphocholine [periplasm] → Pseudomonas aeruginosa LPS common antigen||modified Lipid A|GlcNI-C2-C12:0|GlcNI-C3-C10:0|GlcNII-C2prime-C12:0|GlcNII-C3prime-C10:0-secondary-C16:0|no AraN [extracellular] + 2-Acyl-sn-glycero-3-phosphocholine hexadecanoyl [periplasm]
   Genes: PA1343
   Note: PROTEIN_ASSOCIATION: PagP
PROTEIN_CLASS: 2.3.1.-
SOURCE: Curation
DGR: null
DGR_ERROR: null
KEGG: null
METACYC: null
BIGG: null
IMO1056: null
KEGG_PATHWAY: null
METACYC_PATHWAY: null
MODELSEED_PATHWAY: null
REFERENCES: null

779. Lipid A GlcNII C3-prime palmitoyltransferase (PE, outer leaflet of ourter membrane)
   phosphatidylethanolamine dihexadecanoyl [periplasm] + Pseudomonas aeruginosa LPS common antigen||modified Lipid A|GlcNI-C2-C12:0|GlcNI-C3-C10:0|GlcNII-C2prime-C12:0-secondary-C12:0(2-OH)|GlcNII-C3prime-C10:0|GlcNI-C1-AraN GlcNII-C1prime-AraN [extracellular] → 2-Acyl-sn-glycero-3-phosphoethanolamine (n-C16:0) [periplasm] + Pseudomonas aeruginosa LPS common antigen||modified Lipid A|GlcNI-C2-C12:0|GlcNI-C3-C10:0|GlcNII-C2prime-C12:0-secondary-C12:0(2-OH)|GlcNII-C3prime-C10:0-secondary-C16:0|GlcNI-C1-AraN GlcNII-C1prime-AraN [extracellular]
   Genes: PA1343
   Note: PROTEIN_ASSOCIATION: PagP
PROTEIN_CLASS: 2.3.1.-
SOURCE: Curation
DGR: null
DGR_ERROR: null
KEGG: null
METACYC: null
BIGG: null
IMO1056: null
KEGG_PATHWAY: null
METACYC_PATHWAY: null
MODELSEED_PATHWAY: null
REFERENCES: null

780. Lipid A GlcNI C3 C10:0(3-OH) hydrolysis
   H2O [periplasm] + Pseudomonas aeruginosa LPS common antigen||modified Lipid A|GlcNI-C2-C12:0|GlcNI-C3-C10:0|GlcNII-C2prime-C12:0-secondary-C12:0(2-OH)|GlcNII-C3prime-C10:0-secondary-C16:0|GlcNI-C1-AraN GlcNII-C1prime-AraN [extracellular] → H+ [periplasm] + Pseudomonas aeruginosa LPS common antigen||modified Lipid A|GlcNI-C2-C12:0|GlcNI-C3|GlcNII-C2prime-C12:0-secondary-C12:0(2-OH)|GlcNII-C3prime-C10:0-secondary-C16:0|GlcNI-C1-AraN GlcNII-C1prime-AraN [extracellular] + (R)-3-hydroxydecanoate [periplasm]
   Genes: pagL [PA4661]
   Note: PROTEIN_ASSOCIATION: PagL
PROTEIN_CLASS: 3.1.-.-
SOURCE: Curation
DGR: null
DGR_ERROR: null
KEGG: null
METACYC: null
BIGG: null
IMO1056: null
KEGG_PATHWAY: null
METACYC_PATHWAY: null
MODELSEED_PATHWAY: null
REFERENCES: null

781. Lipid A GlcNII C3-prime palmitoyltransferase (PG, outer leaflet of ourter membrane)
   Phosphatidylglycerol dihexadecanoyl [periplasm] + Pseudomonas aeruginosa LPS common antigen||modified Lipid A|GlcNI-C2-C12:0|GlcNI-C3-C10:0|GlcNII-C2prime-C12:0-secondary-C12:0(2-OH)|GlcNII-C3prime-C10:0|GlcNI-C1-AraN GlcNII-C1prime-AraN [extracellular] → 2-Acyl-sn-glycero-3-phosphoglycerol hexadecanoyl [periplasm] + Pseudomonas aeruginosa LPS common antigen||modified Lipid A|GlcNI-C2-C12:0|GlcNI-C3-C10:0|GlcNII-C2prime-C12:0-secondary-C12:0(2-OH)|GlcNII-C3prime-C10:0-secondary-C16:0|GlcNI-C1-AraN GlcNII-C1prime-AraN [extracellular]
   Genes: PA1343
   Note: PROTEIN_ASSOCIATION: PagP
PROTEIN_CLASS: 2.3.1.-
SOURCE: Curation
DGR: null
DGR_ERROR: null
KEGG: null
METACYC: null
BIGG: null
IMO1056: null
KEGG_PATHWAY: null
METACYC_PATHWAY: null
MODELSEED_PATHWAY: null
REFERENCES: null

782. Lipid A GlcNII C3-prime palmitoyltransferase (PC, outer leaflet of ourter membrane)
   Pseudomonas aeruginosa LPS common antigen||modified Lipid A|GlcNI-C2-C12:0|GlcNI-C3-C10:0|GlcNII-C2prime-C12:0-secondary-C12:0(2-OH)|GlcNII-C3prime-C10:0|GlcNI-C1-AraN GlcNII-C1prime-AraN [extracellular] + 1,2-Dihexadecanoyl-sn-glycero-3-phosphocholine [periplasm] → Pseudomonas aeruginosa LPS common antigen||modified Lipid A|GlcNI-C2-C12:0|GlcNI-C3-C10:0|GlcNII-C2prime-C12:0-secondary-C12:0(2-OH)|GlcNII-C3prime-C10:0-secondary-C16:0|GlcNI-C1-AraN GlcNII-C1prime-AraN [extracellular] + 2-Acyl-sn-glycero-3-phosphocholine hexadecanoyl [periplasm]
   Genes: PA1343
   Note: PROTEIN_ASSOCIATION: PagP
PROTEIN_CLASS: 2.3.1.-
SOURCE: Curation
DGR: null
DGR_ERROR: null
KEGG: null
METACYC: null
BIGG: null
IMO1056: null
KEGG_PATHWAY: null
METACYC_PATHWAY: null
MODELSEED_PATHWAY: null
REFERENCES: null

783. Lipid A GlcNII C3-prime palmitoyltransferase (PE, outer leaflet of ourter membrane)
   phosphatidylethanolamine dihexadecanoyl [periplasm] + Pseudomonas aeruginosa LPS common antigen||modified Lipid A|GlcNI-C2-C12:0|GlcNI-C3-C10:0|GlcNII-C2prime-C12:0-secondary-C12:0(2-OH)|GlcNII-C3prime-C10:0|no AraN [extracellular] → 2-Acyl-sn-glycero-3-phosphoethanolamine (n-C16:0) [periplasm] + Pseudomonas aeruginosa LPS common antigen||modified Lipid A|GlcNI-C2-C12:0|GlcNI-C3-C10:0|GlcNII-C2prime-C12:0-secondary-C12:0(2-OH)|GlcNII-C3prime-C10:0-secondary-C16:0|no AraN [extracellular]
   Genes: PA1343
   Note: PROTEIN_ASSOCIATION: PagP
PROTEIN_CLASS: 2.3.1.-
SOURCE: Curation
DGR: null
DGR_ERROR: null
KEGG: null
METACYC: null
BIGG: null
IMO1056: null
KEGG_PATHWAY: null
METACYC_PATHWAY: null
MODELSEED_PATHWAY: null
REFERENCES: null

784. Lipid A GlcNI C3 C10:0(3-OH) hydrolysis
   H2O [periplasm] + Pseudomonas aeruginosa LPS common antigen||modified Lipid A|GlcNI-C2-C12:0|GlcNI-C3-C10:0|GlcNII-C2prime-C12:0-secondary-C12:0(2-OH)|GlcNII-C3prime-C10:0-secondary-C16:0|no AraN [extracellular] → H+ [periplasm] + Pseudomonas aeruginosa LPS common antigen||modified Lipid A|GlcNI-C2-C12:0|GlcNI-C3|GlcNII-C2prime-C12:0-secondary-C12:0(2-OH)|GlcNII-C3prime-C10:0-secondary-C16:0|no AraN [extracellular] + (R)-3-hydroxydecanoate [periplasm]
   Genes: pagL [PA4661]
   Note: PROTEIN_ASSOCIATION: PagL
PROTEIN_CLASS: 3.1.-.-
SOURCE: Curation
DGR: null
DGR_ERROR: null
KEGG: null
METACYC: null
BIGG: null
IMO1056: null
KEGG_PATHWAY: null
METACYC_PATHWAY: null
MODELSEED_PATHWAY: null
REFERENCES: null

785. Lipid A GlcNII C3-prime palmitoyltransferase (PG, outer leaflet of ourter membrane)
   Phosphatidylglycerol dihexadecanoyl [periplasm] + Pseudomonas aeruginosa LPS common antigen||modified Lipid A|GlcNI-C2-C12:0|GlcNI-C3-C10:0|GlcNII-C2prime-C12:0-secondary-C12:0(2-OH)|GlcNII-C3prime-C10:0|no AraN [extracellular] → 2-Acyl-sn-glycero-3-phosphoglycerol hexadecanoyl [periplasm] + Pseudomonas aeruginosa LPS common antigen||modified Lipid A|GlcNI-C2-C12:0|GlcNI-C3-C10:0|GlcNII-C2prime-C12:0-secondary-C12:0(2-OH)|GlcNII-C3prime-C10:0-secondary-C16:0|no AraN [extracellular]
   Genes: PA1343
   Note: PROTEIN_ASSOCIATION: PagP
PROTEIN_CLASS: 2.3.1.-
SOURCE: Curation
DGR: null
DGR_ERROR: null
KEGG: null
METACYC: null
BIGG: null
IMO1056: null
KEGG_PATHWAY: null
METACYC_PATHWAY: null
MODELSEED_PATHWAY: null
REFERENCES: null

786. Lipid A GlcNII C3-prime palmitoyltransferase (PC, outer leaflet of ourter membrane)
   Pseudomonas aeruginosa LPS common antigen||modified Lipid A|GlcNI-C2-C12:0|GlcNI-C3-C10:0|GlcNII-C2prime-C12:0-secondary-C12:0(2-OH)|GlcNII-C3prime-C10:0|no AraN [extracellular] + 1,2-Dihexadecanoyl-sn-glycero-3-phosphocholine [periplasm] → Pseudomonas aeruginosa LPS common antigen||modified Lipid A|GlcNI-C2-C12:0|GlcNI-C3-C10:0|GlcNII-C2prime-C12:0-secondary-C12:0(2-OH)|GlcNII-C3prime-C10:0-secondary-C16:0|no AraN [extracellular] + 2-Acyl-sn-glycero-3-phosphocholine hexadecanoyl [periplasm]
   Genes: PA1343
   Note: PROTEIN_ASSOCIATION: PagP
PROTEIN_CLASS: 2.3.1.-
SOURCE: Curation
DGR: null
DGR_ERROR: null
KEGG: null
METACYC: null
BIGG: null
IMO1056: null
KEGG_PATHWAY: null
METACYC_PATHWAY: null
MODELSEED_PATHWAY: null
REFERENCES: null

787. Lipid A GlcNII C3-prime palmitoyltransferase (PE, outer leaflet of ourter membrane)
   phosphatidylethanolamine dihexadecanoyl [periplasm] + Pseudomonas aeruginosa LPS common antigen||modified Lipid A|GlcNI-C2-C12:0|GlcNI-C3-C10:0|GlcNII-C2prime-C12:0-secondary-C12:0(2-OH)|GlcNII-C3prime-C10:0|GlcNI-C1-AraN [extracellular] → 2-Acyl-sn-glycero-3-phosphoethanolamine (n-C16:0) [periplasm] + Pseudomonas aeruginosa LPS common antigen||modified Lipid A|GlcNI-C2-C12:0|GlcNI-C3-C10:0|GlcNII-C2prime-C12:0-secondary-C12:0(2-OH)|GlcNII-C3prime-C10:0-secondary-C16:0|GlcNI-C1-AraN [extracellular]
   Genes: PA1343
   Note: PROTEIN_ASSOCIATION: PagP
PROTEIN_CLASS: 2.3.1.-
SOURCE: Curation
DGR: null
DGR_ERROR: null
KEGG: null
METACYC: null
BIGG: null
IMO1056: null
KEGG_PATHWAY: null
METACYC_PATHWAY: null
MODELSEED_PATHWAY: null
REFERENCES: null

788. Lipid A GlcNI C3 C10:0(3-OH) hydrolysis
   H2O [periplasm] + Pseudomonas aeruginosa LPS common antigen||modified Lipid A|GlcNI-C2-C12:0|GlcNI-C3-C10:0|GlcNII-C2prime-C12:0-secondary-C12:0(2-OH)|GlcNII-C3prime-C10:0-secondary-C16:0|GlcNI-C1-AraN [extracellular] → H+ [periplasm] + Pseudomonas aeruginosa LPS common antigen||modified Lipid A|GlcNI-C2-C12:0|GlcNI-C3|GlcNII-C2prime-C12:0-secondary-C12:0(2-OH)|GlcNII-C3prime-C10:0-secondary-C16:0|GlcNI-C1-AraN [extracellular] + (R)-3-hydroxydecanoate [periplasm]
   Genes: pagL [PA4661]
   Note: PROTEIN_ASSOCIATION: PagL
PROTEIN_CLASS: 3.1.-.-
SOURCE: Curation
DGR: null
DGR_ERROR: null
KEGG: null
METACYC: null
BIGG: null
IMO1056: null
KEGG_PATHWAY: null
METACYC_PATHWAY: null
MODELSEED_PATHWAY: null
REFERENCES: null

789. Lipid A GlcNII C3-prime palmitoyltransferase (PG, outer leaflet of ourter membrane)
   Phosphatidylglycerol dihexadecanoyl [periplasm] + Pseudomonas aeruginosa LPS common antigen||modified Lipid A|GlcNI-C2-C12:0|GlcNI-C3-C10:0|GlcNII-C2prime-C12:0-secondary-C12:0(2-OH)|GlcNII-C3prime-C10:0|GlcNI-C1-AraN [extracellular] → 2-Acyl-sn-glycero-3-phosphoglycerol hexadecanoyl [periplasm] + Pseudomonas aeruginosa LPS common antigen||modified Lipid A|GlcNI-C2-C12:0|GlcNI-C3-C10:0|GlcNII-C2prime-C12:0-secondary-C12:0(2-OH)|GlcNII-C3prime-C10:0-secondary-C16:0|GlcNI-C1-AraN [extracellular]
   Genes: PA1343
   Note: PROTEIN_ASSOCIATION: PagP
PROTEIN_CLASS: 2.3.1.-
SOURCE: Curation
DGR: null
DGR_ERROR: null
KEGG: null
METACYC: null
BIGG: null
IMO1056: null
KEGG_PATHWAY: null
METACYC_PATHWAY: null
MODELSEED_PATHWAY: null
REFERENCES: null

790. Lipid A GlcNII C3-prime palmitoyltransferase (PC, outer leaflet of ourter membrane)
   Pseudomonas aeruginosa LPS common antigen||modified Lipid A|GlcNI-C2-C12:0|GlcNI-C3-C10:0|GlcNII-C2prime-C12:0-secondary-C12:0(2-OH)|GlcNII-C3prime-C10:0|GlcNI-C1-AraN [extracellular] + 1,2-Dihexadecanoyl-sn-glycero-3-phosphocholine [periplasm] → Pseudomonas aeruginosa LPS common antigen||modified Lipid A|GlcNI-C2-C12:0|GlcNI-C3-C10:0|GlcNII-C2prime-C12:0-secondary-C12:0(2-OH)|GlcNII-C3prime-C10:0-secondary-C16:0|GlcNI-C1-AraN [extracellular] + 2-Acyl-sn-glycero-3-phosphocholine hexadecanoyl [periplasm]
   Genes: PA1343
   Note: PROTEIN_ASSOCIATION: PagP
PROTEIN_CLASS: 2.3.1.-
SOURCE: Curation
DGR: null
DGR_ERROR: null
KEGG: null
METACYC: null
BIGG: null
IMO1056: null
KEGG_PATHWAY: null
METACYC_PATHWAY: null
MODELSEED_PATHWAY: null
REFERENCES: null

791. Lipid A GlcNII C3-prime palmitoyltransferase (PE, outer leaflet of ourter membrane)
   phosphatidylethanolamine dihexadecanoyl [periplasm] + Pseudomonas aeruginosa LPS common antigen||modified Lipid A|GlcNI-C2-C12:0-secondary-C12:0(2-OH)|GlcNI-C3-C10:0|GlcNII-C2prime-C12:0-secondary-C12:0|GlcNII-C3prime-C10:0|GlcNI-C1-AraN GlcNII-C1prime-AraN [extracellular] → 2-Acyl-sn-glycero-3-phosphoethanolamine (n-C16:0) [periplasm] + Pseudomonas aeruginosa LPS common antigen||modified Lipid A|GlcNI-C2-C12:0-secondary-C12:0(2-OH)|GlcNI-C3-C10:0|GlcNII-C2prime-C12:0-secondary-C12:0|GlcNII-C3prime-C10:0-secondary-C16:0|GlcNI-C1-AraN GlcNII-C1prime-AraN [extracellular]
   Genes: PA1343
   Note: PROTEIN_ASSOCIATION: PagP
PROTEIN_CLASS: 2.3.1.-
SOURCE: Curation
DGR: null
DGR_ERROR: null
KEGG: null
METACYC: null
BIGG: null
IMO1056: null
KEGG_PATHWAY: null
METACYC_PATHWAY: null
MODELSEED_PATHWAY: null
REFERENCES: null

792. Lipid A GlcNI C3 C10:0(3-OH) hydrolysis
   H2O [periplasm] + Pseudomonas aeruginosa LPS common antigen||modified Lipid A|GlcNI-C2-C12:0-secondary-C12:0(2-OH)|GlcNI-C3-C10:0|GlcNII-C2prime-C12:0-secondary-C12:0|GlcNII-C3prime-C10:0-secondary-C16:0|GlcNI-C1-AraN GlcNII-C1prime-AraN [extracellular] → H+ [periplasm] + Pseudomonas aeruginosa LPS common antigen||modified Lipid A|GlcNI-C2-C12:0-secondary-C12:0(2-OH)|GlcNI-C3|GlcNII-C2prime-C12:0-secondary-C12:0|GlcNII-C3prime-C10:0-secondary-C16:0|GlcNI-C1-AraN GlcNII-C1prime-AraN [extracellular] + (R)-3-hydroxydecanoate [periplasm]
   Genes: pagL [PA4661]
   Note: PROTEIN_ASSOCIATION: PagL
PROTEIN_CLASS: 3.1.-.-
SOURCE: Curation
DGR: null
DGR_ERROR: null
KEGG: null
METACYC: null
BIGG: null
IMO1056: null
KEGG_PATHWAY: null
METACYC_PATHWAY: null
MODELSEED_PATHWAY: null
REFERENCES: null

793. Lipid A GlcNII C3-prime palmitoyltransferase (PG, outer leaflet of ourter membrane)
   Phosphatidylglycerol dihexadecanoyl [periplasm] + Pseudomonas aeruginosa LPS common antigen||modified Lipid A|GlcNI-C2-C12:0-secondary-C12:0(2-OH)|GlcNI-C3-C10:0|GlcNII-C2prime-C12:0-secondary-C12:0|GlcNII-C3prime-C10:0|GlcNI-C1-AraN GlcNII-C1prime-AraN [extracellular] → 2-Acyl-sn-glycero-3-phosphoglycerol hexadecanoyl [periplasm] + Pseudomonas aeruginosa LPS common antigen||modified Lipid A|GlcNI-C2-C12:0-secondary-C12:0(2-OH)|GlcNI-C3-C10:0|GlcNII-C2prime-C12:0-secondary-C12:0|GlcNII-C3prime-C10:0-secondary-C16:0|GlcNI-C1-AraN GlcNII-C1prime-AraN [extracellular]
   Genes: PA1343
   Note: PROTEIN_ASSOCIATION: PagP
PROTEIN_CLASS: 2.3.1.-
SOURCE: Curation
DGR: null
DGR_ERROR: null
KEGG: null
METACYC: null
BIGG: null
IMO1056: null
KEGG_PATHWAY: null
METACYC_PATHWAY: null
MODELSEED_PATHWAY: null
REFERENCES: null

794. Lipid A GlcNII C3-prime palmitoyltransferase (PC, outer leaflet of ourter membrane)
   Pseudomonas aeruginosa LPS common antigen||modified Lipid A|GlcNI-C2-C12:0-secondary-C12:0(2-OH)|GlcNI-C3-C10:0|GlcNII-C2prime-C12:0-secondary-C12:0|GlcNII-C3prime-C10:0|GlcNI-C1-AraN GlcNII-C1prime-AraN [extracellular] + 1,2-Dihexadecanoyl-sn-glycero-3-phosphocholine [periplasm] → Pseudomonas aeruginosa LPS common antigen||modified Lipid A|GlcNI-C2-C12:0-secondary-C12:0(2-OH)|GlcNI-C3-C10:0|GlcNII-C2prime-C12:0-secondary-C12:0|GlcNII-C3prime-C10:0-secondary-C16:0|GlcNI-C1-AraN GlcNII-C1prime-AraN [extracellular] + 2-Acyl-sn-glycero-3-phosphocholine hexadecanoyl [periplasm]
   Genes: PA1343
   Note: PROTEIN_ASSOCIATION: PagP
PROTEIN_CLASS: 2.3.1.-
SOURCE: Curation
DGR: null
DGR_ERROR: null
KEGG: null
METACYC: null
BIGG: null
IMO1056: null
KEGG_PATHWAY: null
METACYC_PATHWAY: null
MODELSEED_PATHWAY: null
REFERENCES: null

Subsystem: Lipopolysaccharide biosynthesis